One subsystem of bin18_SPAdes_re-assembly_contigs.fa_assembly.RAST.mdl (vicru93/Community-scale-metabolic-modelling-in-AD), a genome-scale metabolic model of an organism or community that the file does not name: 6 reactions and 15 genes.
The model file names no subsystems; reactions are grouped by the subsystem or pathway that their identifiers have in BiGG, VMH, KEGG or MetaCyc, so a group may be only a fragment of its pathway.

reaction | equation | compartment | EC | gene rule | PMID
(S)-malate hydro-lyase (fumarate-forming) | L-Malate <=> H2O + Fumarate | cytosol | 4.2.1.2 | bin18_SPAdes_re-assembly_contigs.fa_assembly.RAST.CDS.370_mRNA and bin18_SPAdes_re-assembly_contigs.fa_assembly.RAST.CDS.370 | -
isocitrate hydro-lyase (cis-aconitate-forming) | Isocitrate <=> H2O + cis-Aconitate | cytosol | 4.2.1.3 | bin18_SPAdes_re-assembly_contigs.fa_assembly.RAST.CDS.404_mRNA and bin18_SPAdes_re-assembly_contigs.fa_assembly.RAST.CDS.2219_mRNA and bin18_SPAdes_re-assembly_contigs.fa_assembly.RAST.CDS.1310 and bin18_SPAdes_re-assembly_contigs.fa_assembly.RAST.CDS.1310_mRNA and bin18_SPAdes_re-assembly_contigs.fa_assembly.RAST.CDS.2219 and bin18_SPAdes_re-assembly_contigs.fa_assembly.RAST.CDS.404 | -
citrate hydro-lyase (cis-aconitate-forming) | Citrate <=> H2O + cis-Aconitate | cytosol | 4.2.1.4, 4.2.1.3 | bin18_SPAdes_re-assembly_contigs.fa_assembly.RAST.CDS.404_mRNA and bin18_SPAdes_re-assembly_contigs.fa_assembly.RAST.CDS.2219_mRNA and bin18_SPAdes_re-assembly_contigs.fa_assembly.RAST.CDS.1310 and bin18_SPAdes_re-assembly_contigs.fa_assembly.RAST.CDS.1310_mRNA and bin18_SPAdes_re-assembly_contigs.fa_assembly.RAST.CDS.2219 and bin18_SPAdes_re-assembly_contigs.fa_assembly.RAST.CDS.404 | -
acetyl-CoA:oxaloacetate C-acetyltransferase (thioester-hydrolysing) | H2O + Acetyl-CoA + Oxaloacetate => CoA + H+ + Citrate | cytosol | 2.3.3.1, 2.3.3.3, 4.1.3.7, 2.3.3.16 | bin18_SPAdes_re-assembly_contigs.fa_assembly.RAST.CDS.1297 and bin18_SPAdes_re-assembly_contigs.fa_assembly.RAST.CDS.1929_mRNA and bin18_SPAdes_re-assembly_contigs.fa_assembly.RAST.CDS.1297_mRNA and bin18_SPAdes_re-assembly_contigs.fa_assembly.RAST.CDS.1929 | -
Isocitrate:NAD+ oxidoreductase (decarboxylating) | NAD + Isocitrate => NADH + CO2 + 2-Oxoglutarate | cytosol | 1.1.1.286, 1.1.1.41 | - | -
2-oxoglutarate:ferredoxin oxidoreductase (decarboxylating) | CoA + 2-Oxoglutarate + 2 Oxidizedferredoxin => CO2 + H+ + Succinyl-CoA + 2 Reducedferredoxin | cytosol | 1.2.7.3 | bin18_SPAdes_re-assembly_contigs.fa_assembly.RAST.CDS.64 and bin18_SPAdes_re-assembly_contigs.fa_assembly.RAST.CDS.63 and bin18_SPAdes_re-assembly_contigs.fa_assembly.RAST.CDS.62 | -

Genes: bin18_SPAdes_re-assembly_contigs.fa_assembly.RAST.CDS.370_mRNA, bin18_SPAdes_re-assembly_contigs.fa_assembly.RAST.CDS.370, bin18_SPAdes_re-assembly_contigs.fa_assembly.RAST.CDS.404_mRNA, bin18_SPAdes_re-assembly_contigs.fa_assembly.RAST.CDS.2219_mRNA, bin18_SPAdes_re-assembly_contigs.fa_assembly.RAST.CDS.1310, bin18_SPAdes_re-assembly_contigs.fa_assembly.RAST.CDS.1310_mRNA, bin18_SPAdes_re-assembly_contigs.fa_assembly.RAST.CDS.2219, bin18_SPAdes_re-assembly_contigs.fa_assembly.RAST.CDS.404, bin18_SPAdes_re-assembly_contigs.fa_assembly.RAST.CDS.1297, bin18_SPAdes_re-assembly_contigs.fa_assembly.RAST.CDS.1929_mRNA, bin18_SPAdes_re-assembly_contigs.fa_assembly.RAST.CDS.1297_mRNA, bin18_SPAdes_re-assembly_contigs.fa_assembly.RAST.CDS.1929, bin18_SPAdes_re-assembly_contigs.fa_assembly.RAST.CDS.64, bin18_SPAdes_re-assembly_contigs.fa_assembly.RAST.CDS.63, bin18_SPAdes_re-assembly_contigs.fa_assembly.RAST.CDS.62

Subsystem: Citrate cycle (TCA cycle)